One subsystem of model_Cauris2020 (icakin/Candidas), a genome-scale metabolic model of an organism or community that the file does not name: 10 reactions and 12 genes.

1. Propanoyl-CoA + Acetyl-CoA <=> CoA + 2-Methylacetoacetyl-CoA, EC 2.3.1.9, 2.3.1.16
   C00024_Acetyl-CoA + C00100_Propanoyl-CoA <=> C00010_CoA + C03344_2-Methylacetoacetyl-CoA  (cytoplasmic)
   Genes: XP_025344328.1

2. (S)-3-Hydroxyisobutyryl-CoA + H2O => CoA + (S)-3-Hydroxyisobutyrate, EC 3.1.2.4
   C06000_(S)-3-Hydroxyisobutyryl-CoA + C00001 => C00010_CoA + C06001_(S)-3-Hydroxyisobutyrate  (cytoplasmic)
   Genes: XP_025339645.1

3. (S)-3-Hydroxyisobutyrate + NAD+ <=> (S)-Methylmalonate semialdehyde + NADH + H+, EC 1.1.1.35
   C00003_NAD+ + C06001_(S)-3-Hydroxyisobutyrate <=> C06002_(S)-Methylmalonate semialdehyde + C00004_NADH + C00080_H+  (cytoplasmic)
   Genes: XP_025340417.1 or XP_025340439.1 or XP_025341008.1 or XP_025341358.1

4. (S)-Methylmalonate semialdehyde + NAD+ + H2O <=> Methylmalonate + NADH + H+, EC 3.5.1.4
   C06002_(S)-Methylmalonate semialdehyde + C00003_NAD+ + C00001 <=> C00004_NADH + C00080_H+ + C02170_Methylmalonate  (cytoplasmic)
   Genes: XP_025340335.1 or XP_025343288.1 or XP_025343693.1

5. L-Isoleucine + 2-Oxoglutarate <=> (S)-3-Methyl-2-oxopentanoic acid + L-Glutamate, EC 2.6.1.42
   C00407_L-Isoleucine + C00026_2-Oxoglutarate <=> C00671_(S)-3-Methyl-2-oxopentanoic acid + C00025_L-Glutamate  (mitochondria)
   Genes: XP_025343425.1

6. 2-Oxoglutarate + L-Valine <=> L-Glutamate + 3-Methyl-2-oxobutanoic acid, EC 2.6.1.6, 2.6.1.42
   C00026_2-Oxoglutarate + C00183_L-Valine <=> C00025_L-Glutamate + C00141_3-Methyl-2-oxobutanoic acid  (mitochondria)
   Genes: XP_025343425.1

7. 2 Acetyl-CoA => CoA + Acetoacetyl-CoA, EC 2.3.1.9, 2.3.1.16
   2 C00024_Acetyl-CoA => C00010_CoA + C00332_Acetoacetyl-CoA  (cytoplasmic)
   Genes: XP_025343189.1 or XP_025344328.1

8. Acetyl-CoA + H2O + Acetoacetyl-CoA => (S)-3-Hydroxy-3-methylglutaryl-CoA + CoA, EC 2.3.3.10
   C00024_Acetyl-CoA + C00332_Acetoacetyl-CoA + C00001 => C00356_(S)-3-Hydroxy-3-methylglutaryl-CoA + C00010_CoA  (cytoplasmic)
   Genes: XP_025344775.1

9. 2-Oxoglutarate + L-Valine <=> L-Glutamate + 3-Methyl-2-oxobutanoic acid, EC 2.6.1.42, 2.6.1.6
   C00183_L-Valine + C00026_2-Oxoglutarate <=> C00141_3-Methyl-2-oxobutanoic acid + C00025_L-Glutamate  (cytoplasmic)
   Genes: XP_025343425.1

10. L-Leucine + 2-Oxoglutarate <=> 4-Methyl-2-oxopentanoate + L-Glutamate, EC 2.6.1.42, 2.6.1.67, 2.6.1.6
   C00123_L-Leucine + C00026_2-Oxoglutarate <=> C00233_4-Methyl-2-oxopentanoate + C00025_L-Glutamate  (cytoplasmic)
   Genes: XP_025343425.1

Genes: XP_025344328.1, XP_025339645.1, XP_025343425.1, XP_025340417.1, XP_025340439.1, XP_025341008.1, XP_025341358.1, XP_025340335.1, XP_025343288.1, XP_025343693.1, XP_025344775.1, XP_025343189.1

Subsystem: Valine, leucine and isoleucine degradation